One subsystem of AGORA 1.03 Serratia marcescens Db11, a genome-scale metabolic model of Serratia marcescens Db11: 31 reactions and 34 genes.

- (R)-2,3-Dihydroxy-3-methylbutanoate => 3-methyl-2-oxobutanoate + H2O in the cytosol. dihydroxy-acid dehydratase (2,3-dihydroxy-3-methylbutanoate) (EC 4.2.1.9), encoded by 615.1.peg.1625.
- 3-Carboxy-3-hydroxy-4-methylpentanoate + CoA + H+ <=> 3-methyl-2-oxobutanoate + Acetyl-CoA + H2O in the cytosol. 3-methyl-2-oxobutanoate synthase, encoded by 615.1.peg.4065 or 615.1.peg.4518.
- 3-methyl-2-oxobutanoate + CoA + NAD+ => CO2 + isobutyryl-CoA(4-) + NADH in the cytosol. 2-oxoisovalerate dehydrogenase (acylating; 3-methyl-2-oxobutanoate) (EC 1.2.1.25), no gene assigned.
- 2 isobutyryl-CoA(4-) + O2 => 2 2-Methylprop-2-enoyl-CoA + 2 H2O in the cytosol. acyl-CoA dehydrogenase (Isobutiryl-CoA) (EC 1.3.99.2), encoded by g.245248.CDS.500.
- 2-Oxoglutarate + L-valine <=> 3-methyl-2-oxobutanoate + L-glutamate(1-) in the cytosol. Valine Transaminase (EC 2.6.1.42, 2.6.1.6), encoded by 615.1.peg.1623.
- pyruvate + L-valine <=> 3-methyl-2-oxobutanoate + L-alanine in the cytosol. Valine-pyruvate aminotransferase, reversible (EC 2.6.1.66), encoded by 615.1.peg.3685.
- 2-Oxoglutarate + L-isoleucine <=> 3-methyl-2-oxopentanoate + L-glutamate(1-) in the cytosol. Isoleucine Transaminase (EC 2.6.1.42), encoded by 615.1.peg.1623.
- 3-methyl-2-oxopentanoate + CoA + NAD+ => 2-methylbutanoyl-CoA(4-) + CO2 + NADH in the cytosol. 2-oxoisovalerate dehydrogenase (acylating; 3-methyl-2-oxopentanoate) (EC 1.2.1, 1.2.1.25), no gene assigned.
- 2 2-methylbutanoyl-CoA(4-) + O2 => 2 2-methylcrotonoyl-CoA(4-) + 2 H2O in the cytosol. (S)-2-methylbutanoyl-CoA:oxygen 2,3-oxidoreductase (EC 1.3.99.2), encoded by g.245248.CDS.500.
- 2-Oxoglutarate + L-leucine <=> 4-methyl-2-oxopentanoate + L-glutamate(1-) in the cytosol. Leucine Transaminase (EC 2.6.1.42, 2.6.1.6, 2.6.1.67), encoded by 615.1.peg.1623.
- 4-methyl-2-oxopentanoate + CoA + NAD+ <=> CO2 + Isovaleryl-CoA + NADH in the cytosol. 2-oxoisovalerate dehydrogenase (acylating; 4-methyl-2-oxopentaoate) (EC 1.2.1, 1.2.1.25), encoded by unknown gene.
- 3-hydroxy-2-methylpropanoate + NAD+ => 2-methyl-3-oxopropanoate + H+ + NADH in the cytosol. 3 hydroxyisobutyrate dehydrogenase, encoded by g.245248.CDS.2035 or g.245248.CDS.1241 or g.245248.CDS.4118.
- 2-methyl-3-oxopropanoate + CoA + NAD+ => CO2 + NADH + Propanoyl-CoA in the cytosol. methylmalonate-semialdehyde dehydrogenase (EC 1.2.1.27), encoded by g.245248.CDS.3375 or g.245248.CDS.4024.
- 3-Carboxy-2-hydroxy-4-methylpentanoate + NAD+ <=> 3-Carboxy-4-methyl-2-oxopentanoate + H+ + NADH in the cytosol. 3-isopropylmalate dehydrogenase (EC 1.1.1.85), encoded by 615.1.peg.4066.
- 3-Carboxy-4-methyl-2-oxopentanoate + H+ => 4-methyl-2-oxopentanoate + CO2 in the cytosol. 2-Oxo-4-methyl-3-carboxypentanoate decarboxylation (EC 1.1.1.85), encoded by g.245248.CDS.505.
- 3-Carboxy-2-hydroxy-4-methylpentanoate <=> 2-Isopropylmaleate + H2O in the cytosol. 3-isopropylmalate dehydratase (EC 4.2.1.33), encoded by 615.1.peg.4068 or 615.1.peg.4069.
- 2-Isopropylmaleate + H2O <=> 3-Carboxy-3-hydroxy-4-methylpentanoate in the cytosol. 2-isopropylmalate hydratase (EC 4.2.1.33), encoded by g.245248.CDS.332 or g.245248.CDS.347 or (g.245248.CDS.347 and g.245248.CDS.332).
- (R)-2,3-Dihydroxy-3-methylbutanoate + NADP+ <=> (S)-2-Acetolactate + H+ + NADPH in the cytosol. ketol-acid reductoisomerase (2,3-dihydroxy-3-methylbutanoate) (EC 1.1.1.383, 1.1.1.86), encoded by 615.1.peg.1632.
- (S)-2-Acetolactate + Thiamine diphosphate <=> Hydroxy ethyl Thiamin diphosphate + pyruvate in the cytosol. 2-Acetolactate pyruvate-lyase (carboxylating) (EC 2.2.1.6), encoded by 615.1.peg.1621 or 615.1.peg.1622 or 615.1.peg.3007 or 615.1.peg.4060 or 615.1.peg.4061 or 615.1.peg.4077 or 615.1.peg.4079.
- 2-Oxobutanoate + Hydroxy ethyl Thiamin diphosphate <=> (S)-2-Aceto-2-hydroxybutanoate + Thiamine diphosphate in the cytosol. (S)-2-Aceto-2-hydroxybutanoate pyruvate-lyase (carboxylating), encoded by 615.1.peg.1621 or 615.1.peg.1622 or 615.1.peg.3007 or 615.1.peg.4060 or 615.1.peg.4061 or 615.1.peg.4077 or 615.1.peg.4079.
- (S)-2-Aceto-2-hydroxybutanoate <=> (R)-3-Hydroxy-3-methyl-2-oxopentanoate in the cytosol. (S)-2-Aceto-2-hydroxybutanoate isomerase, encoded by g.245248.CDS.3122 or g.245248.CDS.3122.
- (R)-2,3-Dihydroxy-3-methylpentanoate + NADP+ <=> (R)-3-Hydroxy-3-methyl-2-oxopentanoate + H+ + NADPH in the cytosol. (R)-2,3-Dihydroxy-3-methylpentanoate:NADP+ oxidoreductase, encoded by g.245248.CDS.3122 or g.245248.CDS.3122.
- (S)-2-Aceto-2-hydroxybutanoate + H+ + NADPH <=> (R)-2,3-Dihydroxy-3-methylpentanoate + NADP+ in the cytosol. ketol-acid reductoisomerase (2-Acetolactate) (EC 1.1.1.86), encoded by 615.1.peg.1632.
- (R)-2,3-Dihydroxy-3-methylpentanoate => 3-methyl-2-oxopentanoate + H2O in the cytosol. Dihydroxy-acid dehydratase (2,3-dihydroxy-3-methylpentanoate) (EC 4.2.1.9), encoded by 615.1.peg.1625.
- H+ + pyruvate + Thiamine diphosphate => CO2 + Hydroxy ethyl Thiamin diphosphate in the cytosol. pyruvatethiamin diphosphate acetaldehydetransferase, encoded by 615.1.peg.1621 or 615.1.peg.1622 or 615.1.peg.3007 or 615.1.peg.4060 or 615.1.peg.4061 or 615.1.peg.4077 or 615.1.peg.4079.
- S-Acetyldihydrolipoamide + Thiamine diphosphate => Hydroxy ethyl Thiamin diphosphate + lipoamide in the cytosol. Lipoamide synthase, encoded by (g.245248.CDS.2451 or g.245248.CDS.3140) or (unknown gene and g.245248.CDS.2596).
- (S)-2-Acetolactate <=> 2-Oxo-3-hydroxyisovalerate in the cytosol. (S)-2-Acetolactate isomerase, encoded by g.245248.CDS.3122.
- (R)-2,3-Dihydroxy-3-methylbutanoate + NADP+ <=> 2-Oxo-3-hydroxyisovalerate + H+ + NADPH in the cytosol. ketol-acid reductoisomerase (2,3-dihydroxy-3-methylbutanoate), encoded by 615.1.peg.1632.
- 2-methylacetoacetyl-CoA(4-) + CoA => Acetyl-CoA + Propanoyl-CoA in the cytosol. 2-Methylacetyl-CoA thiolase (EC 2.3.1.16, 2.3.1.9), encoded by g.245248.CDS.2592 or g.245248.CDS.4126.
- CoA + 3-oxopropanoate + NAD+ => Acetyl-CoA + CO2 + NADH in the cytosol. methylmalonate-semialdehyde dehydrogenase (malonic semialdehyde) (EC 1.2.1, 1.2.1.18, 1.2.1.27), encoded by g.245248.CDS.3375 or g.245248.CDS.4024 or g.245248.CDS.2552.
- acetoacetate + Succinyl-CoA => Acetoacetyl-CoA + Succinate in the cytosol. 3-oxoacid CoA-transferase (Succinyl-CoA: acetoacetate) (EC 2.8.3.5), encoded by g.245248.CDS.4608 or g.245248.CDS.4007.

Subsystem: Valine, leucine, and isoleucine metabolism